One subsystem of SRR9219977.asm1 (Gibbons-Lab/2021_microbiome_course_data), a genome-scale metabolic model of an organism or community that the file does not name: 12 reactions and 14 genes.
The model file names no subsystems; reactions are grouped by the subsystem or pathway that their identifiers have in BiGG, VMH, KEGG or MetaCyc, so a group may be only a fragment of its pathway.

1. FRD, EC 1.3.5.1
   FADH2 + Fumarate => FAD + Succinate  (cytosol)
   Genes: k141_114_150 or (k141_114_149 and k141_114_150)

2. Succinyl-CoA synthetase (ADP-forming), EC 6.2.1.5
   ATP + CoA + Succinate <=> ADP + Phosphate + Succinyl-CoA  (cytosol)
   Genes: k141_114_442 and k141_114_443

3. Fumarate reductase
   Fumarate + Menaquinol 8 => Menaquinone 8 + Succinate  (cytosol)
   Genes: k141_114_150 or (k141_114_149 and k141_114_150)

4. Fumarate reductase, EC 1.3.99.1
   2-Demethylmenaquinol 8 + Fumarate => 2-Demethylmenaquinone 8 + Succinate  (cytosol)
   Genes: k141_114_150 or (k141_114_149 and k141_114_150)

5. Malate dehydrogenase, EC 1.1.1.299, 1.1.1.37
   L-Malate + NAD+ <=> H+ + NADH + Oxaloacetate  (cytosol)
   Genes: k141_253_144 or k141_277_35

6. Citrate synthase, EC 2.3.3.1, 2.3.3.16, 2.3.3.3
   Acetyl-CoA + H2O + Oxaloacetate => Citrate + CoA + H+  (cytosol)
   Genes: k141_448_17

7. Aconitate hydratase, EC 4.2.1.3
   Citrate <=> Isocitrate  (cytosol)
   Genes: k141_253_81 or k141_448_314 or (k141_448_314 and k141_448_315)

8. Aconitase (half-reaction B, Isocitrate hydro-lyase), EC 4.2.1.3
   Cis-Aconitate + H2O <=> Isocitrate  (cytosol)
   Genes: k141_253_81 or k141_448_314

9. Isocitrate dehydrogenase (NADP), EC 1.1.1.42
   Isocitrate + NADP+ <=> 2-Oxoglutarate + CO2 + NADPH  (cytosol)
   Genes: k141_114_354 or k141_255_48

10. 2-Oxogluterate dehydrogenase, EC 1.2.1.52, 1.2.4.2, 1.8.1.4, 2.3.1.61
   2-Oxoglutarate + CoA + NAD+ => CO2 + NADH + Succinyl-CoA  (cytosol)
   Genes: k141_114_533

11. Aconitase (half-reaction A, Citrate hydro-lyase), EC 4.2.1.3
   Citrate <=> Cis-Aconitate + H2O  (cytosol)
   Genes: k141_253_81 or k141_448_314

12. Succinate dehydrogenase, EC 1.3.5.1
   FADH2 + Fumarate => FAD + Succinate  (cytosol)
   Genes: k141_114_150 or k141_255_53 or (k141_114_149 and k141_114_150)

Genes: k141_253_81, k141_448_314, k141_448_315, k141_114_533, k141_448_17, k141_114_150, k141_114_149, k141_114_354, k141_255_48, k141_253_144, k141_277_35, k141_255_53, k141_114_442, k141_114_443

Subsystem: Citric Acid Cycle